Roseburia intestinalis L1 82 (maitevs/proyecto_redes): Pyrimidine catabolism
Organism: Roseburia intestinalis
4 reactions and 6 genes.
The model file names no subsystems; reactions are grouped by the subsystem or pathway that their identifiers have in BiGG, VMH, KEGG or MetaCyc, so a group may be only a fragment of its pathway.

- Cytosine + Alpha-D-ribose 1-phosphate <-> Cytidine + Hydrogenphosphate in the cytosol. Pyrimidine nucleoside phosphorylase cytosine, encoded by 536231.5.peg.2854.
- Water + P1,P4-Bis(5-uridyl) tetraphosphate; UppppU <-> 2 Proton + UMP + UTP in the cytosol. P1,P4-Bis(5-nucleosyl)-tetraphosphate nucleotidohydrolase, encoded by 536231.5.peg.212 or 536231.5.peg.284.
- (S)-dihydroorotate + Nicotinamide adenine dinucleotide -> Proton + Nicotinamide adenine dinucleotide - reduced + Orotate in the cytosol. NAD dependent dihydoorotic acid dehydrogenase, encoded by 536231.5.670_11.peg or 536231.5.671_10.peg.
- DCMP + Water + Proton -> DUMP + Ammonium in the cytosol. DCMP deaminase irreversible, encoded by 536231.5.peg.119.